Isoquinoline alkaloid biosynthesis in Corynebacterium pseudotuberculosis 42/02-A
Subsystem of Path2Models BMID000000142096, a genome-scale metabolic model of Corynebacterium pseudotuberculosis 42/02-A. It holds 2 reactions and 3 genes.
The model assigns no subsystems; reactions are grouped by the KEGG pathway of their KEGG reaction, so a group may be only a fragment of its pathway. Arrows are two-way because the pipeline did not curate directions.

1. L-tyrosine:2-oxoglutarate aminotransferase (MNXR32524_i), EC 2.6.1.1, 2.6.1.5, 2.6.1.57, 2.6.1.9
   2-oxoglutarate + L-tyrosine zwitterion <=> 3-(4-hydroxyphenyl)pyruvate + L-glutamate  (intracellular)
   Genes: Cp4202_0119 or Cp4202_1348 or Cp4202_1482
   KEGG R00734

2. L-Tyrosine:oxygen oxidoreductase (deaminating) (MNXR14134_i), EC 1.4.3.2
   H(+) + H2O + dioxygen + L-tyrosine zwitterion <=> H(+) + NH4(+) + 3-(4-hydroxyphenyl)pyruvate + hydrogen peroxide  (intracellular)
   Genes: Cp4202_0119 or Cp4202_1348 or Cp4202_1482
   KEGG R00729